KBase model GCF_000020685.1: Tyrosine metabolism
Organism: Deinococcus deserti VCD115
7 reactions and 5 genes.
The model file names no subsystems; reactions are grouped by the subsystem or pathway that their identifiers have in BiGG, VMH, KEGG or MetaCyc, so a group may be only a fragment of its pathway.

- 2,4-Dihydroxyhept-2-enedioate → Pyruvate + 4-Oxobutanoate in the cytosol. rxn01203 (EC 4.1.2.-), encoded by DEIDE_RS14775.
- H2O + NAD + 5-Carboxymethyl-2-hydroxymuconic semialdehyde → NADH + 2 H+ + 5-Carboxymethyl-2-hydroxymuconate in the cytosol. 5-carboxymethyl-2-hydroxymuconic-semialdehyde:NAD+ oxidoreductase (EC 1.1.1.312, 1.2.1.45, 1.2.1.60), encoded by DEIDE_RS14800.
- NADH + O2 + H+ + 3-Hydroxyphenylacetate → H2O + NAD + Homoprotocatechuate in the cytosol. 3-Hydroxyphenylacetate,NADH:oxygen oxidoreductase (3-hydroxylating) (EC 1.14.13.3, 1.14.14.9), encoded by DEIDE_RS14790.
- 2,4-Dihydroxyhept-2-enedioate → H2O + 2-Oxohept-3-enedioate in the cytosol. rxn02883 (EC 4.2.1.-), encoded by DEIDE_RS14780.
- NADH + O2 + H+ + 4-Hydroxyphenylacetate → H2O + NAD + Homoprotocatechuate in the cytosol. 4-hydroxyphenylacetate,NADH:oxygen oxidoreductase (3-hydroxylating) (EC 1.14.13.3, 1.14.14.9), encoded by DEIDE_RS14790.
- H+ + 5-Carboxy-2-oxohept-3-enedioate → CO2 + 2-Hydroxyhepta-2,4-dienedioate in the cytosol. 5-Oxopent-3-ene-1,2,5-tricarboxylate carboxy-lyase (EC 4.1.1.68), encoded by DEIDE_RS14805.
- 2-Hydroxyhepta-2,4-dienedioate → 2-Oxohept-3-enedioate in the cytosol. rxn02885 (EC 5.3.2.M1, 5.3.3.-), encoded by DEIDE_RS14805.